AGORA2 Salmonella enterica subsp enterica serovar Montevideo str 556152: Citric acid cycle
Organism: Salmonella enterica subsp enterica serovar Montevideo str 556152
23 reactions and 37 genes.

- Citrate <=> cis-Aconitate + H2O in the cytosol. aconitase (half-reaction A, Citrate hydro-lyase) (EC 4.2.1.3), encoded by SEEM6152_RS33835 or ((WP_000099475.1 or SEEM6152_RS31470) and SEEM6152_RS31470).
- cis-Aconitate + H2O <=> Isocitrate in the cytosol. aconitase (half-reaction B, Isocitrate hydro-lyase) (EC 4.2.1.3), encoded by SEEM6152_RS33835 or ((SEEM6152_RS31470 or WP_000099475.1) and SEEM6152_RS31470).
- Isocitrate + NAD+ => 2-Oxoglutarate + CO2 + NADH in the cytosol. isocitrate dehydrogenase NAD irreversible, no gene assigned.
- 2-Oxoglutarate + H+ + Thiamine diphosphate => 3-Carboxy-1-hydroxypropyl-ThPP + CO2 in the cytosol. 2-oxoglutarate dehydrogenase (EC 1.2.4.2), encoded by 871586.3.758_11.peg or 871586.3.759_12.peg.
- 3-Carboxy-1-hydroxypropyl-ThPP + lipoamide <=> S-Succinyldihydrolipoamide + Thiamine diphosphate in the cytosol. 3-Carboxy-1-hydroxypropyl-ThPP:lipoamide (EC 1.2.4.2), encoded by 871586.3.758_11.peg or 871586.3.759_12.peg.
- Isocitrate + NADP+ => 2-Oxoglutarate + CO2 + NADPH in the cytosol. Isocitrate Dehydrogenase (NADP) (EC 1.1.1.42), encoded by 871586.3.115_7.peg.
- Isocitrate => glyoxylate + Succinate in the cytosol. Isocitrate lyase (EC 4.1.3.1), encoded by 871586.3.1362_41.peg.
- FAD + Succinate => FADH2 + Fumarate in the cytosol. succinate dehydrogenase, no gene assigned.
- Fumarate + Menaquinol 8 => Menaquinone 8 + Succinate in the cytosol. fumarate reductase (EC 1.3.99.1), encoded by 871586.3.1204_24.peg or 871586.3.1205_26.peg.
- Menaquinone 8 + Succinate => Fumarate + Menaquinol 8 in the cytosol. succinate dehydrogenase (irreversible) (menaquinone8), encoded by 871586.3.754_29.peg or 871586.3.755_33.peg.
- 2-Demethylmenaquinol 8 + Fumarate => 2-Demethylmenaquinone 8 + Succinate in the cytosol. fumarate reductase (EC 1.3.99.1), encoded by 871586.3.1204_24.peg or 871586.3.1205_26.peg.
- Ubiquinone-8 + Succinate => Fumarate + Ubiquinol-8 in the cytosol. succinate dehydrogenase (irreversible) (EC 1.3.5.2), encoded by 871586.3.754_29.peg or 871586.3.755_33.peg.
- Fumarate + Ubiquinol-8 => Ubiquinone-8 + Succinate in the cytosol. fumarate reductase (EC 1.3.99.1), no gene assigned.
- ATP + CoA + Succinate <=> ADP + phosphate + Succinyl-CoA in the cytosol. succinyl-CoA synthetase (ADP-forming) (EC 6.2.1.5), encoded by 871586.3.760_21.peg or 871586.3.761_20.peg.
- dihydrolipoamide + Succinyl-CoA => S-Succinyldihydrolipoamide + CoA in the cytosol. succinyl-CoA:enzyme N6-(dihydrolipoyl)lysine S-succinyltransferase, irreversible, encoded by 871586.3.758_11.peg or 871586.3.759_12.peg.
- Fumarate + H2O <=> L-malate in the cytosol. Fumarase (EC 4.2.1.2), encoded by 871586.3.1220_36.peg or 871586.3.1258_35.peg or 871586.3.537_36.peg or 871586.3.538_34.peg.
- L-malate + NAD+ <=> H+ + NADH + Oxaloacetate in the cytosol. Malate Dehydrogenase (EC 1.1.1.299, 1.1.1.37), encoded by 871586.3.4290_38.peg.
- ITP(3-) + Oxaloacetate => CO2 + IDP(3-) + Phosphoenolpyruvate in the cytosol. ITP oxaloacetate carboxy lyase adding ITP phosphoenolpyruvate forming, irreversible, encoded by WP_031603470.1 or SEEM6152_RS42210.
- Citrate + CoA + H+ <=> Acetyl-CoA + H2O + Oxaloacetate in the cytosol. Oxaloacetate synthase, reversible (EC 2.3.3.1, 2.3.3.3, 4.1.3.7), encoded by 871586.3.753.peg.
- ATP + Oxaloacetate => ADP + CO2 + Phosphoenolpyruvate in the cytosol. phosphoenolpyruvate carboxykinase (EC 4.1.1.49), encoded by SEEM6152_RS34560.
- L-malate + NAD+ => CO2 + NADH + Pyruvate in the cytosol. malic enzyme (NAD) (EC 1.1.1.38), encoded by SEEM6152_RS26200 or WP_000450511.1.
- Citrate => Acetate + Oxaloacetate in the cytosol. Citrate Lyase (EC 4.1.3.6), encoded by (SEEM6152_RS34305 or SEEM6152_RS36350) or (SEEM6152_RS36355 or SEEM6152_RS34300) or (SEEM6152_RS34310 or SEEM6152_RS36345).
- FADH2 + Ubiquinone-8 <=> FAD + Ubiquinol-8 in the cytosol. succinate dehyrdogenase (EC 1.3.99.1), encoded by ((SEEM6152_RS30030 or SEEM6152_RS27945) and (SEEM6152_RS30025 or WP_000775561.1 or SEEM6152_RS27940)) or SEEM6152_RS27930 or SEEM6152_RS27935.